# De Novo Triacylglycerol Biosynthesis TG(i-22:0/14:0/22:0) (PW150474)

Organism: Mus musculus
Category: Metabolic
Propagated by homology from PW042581

## Summary
A triglyceride (TG, triacylglycerol, TAG, or triacylglyceride) is an ester derived from glycerol and three fatty acids. Triglycerides are the main constituents of body fat in humans and other animals, as well as vegetable fat. They are also present in the blood to enable the bidirectional transference of adipose fat and blood glucose from the liver, and are a major component of human skin oils. (Wikipedia) De novo biosynthesis of triglycerides is also known as the phosphatidic acid pathway, and it is mainly associated with the liver and adipose tissue. All membrane-localized enzymes are coloured dark green in the image. First, dihydroxyacetone phosphate (or glycerone phosphate) from glycolysis is used by the cytosolic enzyme glycerol-3-phosphate dehydrogenase [NAD(+)] to synthesize sn-glycerol 3-phosphate. Second, the mitochondrial outer membrane enzyme glycerol-3-phosphate acyltransferase esterifies an acyl-group to the sn-1 position of sn-glycerol 3-phosphate to form 1-acyl-sn-glycerol 3-phosphate (lysophosphatidic acid or LPA). The next three steps are localized to the endoplasmic reticulum membrane. The enzyme 1-acyl-sn-glycerol-3-phosphate acyltransferase converts LPA into phosphatidic acid (1,2-diacyl-sn-glycerol 3-phosphate) by esterifying an acyl-group to the sn-2 position of the glycerol backbone. Next, magnesium-dependent phosphatidate phosphatase catalyzes the conversion of phosphatidic acid into diacylglycerol. Last, the enzyme diacylglycerol O-acyltransferase synthesizes triacylglycerol from diacylglycerol and a fatty acyl-CoA.

## Proteins
Glycerol-3-phosphate dehydrogenase [NAD(+)], cytoplasmic (Gpd1, P13707)

## Metabolites
Coenzyme A; DG(i-22:0/14:0/0:0); Dihydroxyacetone phosphate; Docosanoyl-CoA; Glycerol 3-phosphate; Hydrogen Ion; Isodocosanoyl-CoA; LysoPA(i-22:0/0:0); NAD; NADH; PA(i-22:0/14:0); Phosphate; Tetradecanoyl-CoA ; TG(i-22:0/14:0/22:0); Water

## Reactions among these elements
1. Dihydroxyacetone phosphate + NADH => Glycerol 3-phosphate + NAD; catalysed by Glycerol-3-phosphate dehydrogenase [NAD(+)], cytoplasmic (Gpd1)
2. Isodocosanoyl-CoA + Glycerol 3-phosphate => Coenzyme A + LysoPA(i-22:0/0:0); catalysed by Glycerol-3-phosphate acyltransferase (Gpam)
3. LysoPA(i-22:0/0:0) + Tetradecanoyl-CoA  => Coenzyme A + PA(i-22:0/14:0); catalysed by 1-Acyl-sn-glycerol-3-phosphate acyltransferase (Agpat2)
4. PA(i-22:0/14:0) + Water => DG(i-22:0/14:0/0:0) + Phosphate; catalysed by Phosphatidate phosphatase (Lpin1)
5. DG(i-22:0/14:0/0:0) + Docosanoyl-CoA => TG(i-22:0/14:0/22:0) + Coenzyme A; catalysed by Diacylglycerol O-acyltransferase